Cyanoamino acid metabolism in Mycoplasma haemofelis (strain Langford 1)
Subsystem of Path2Models BMID000000141147, a genome-scale metabolic model of Mycoplasma haemofelis (strain Langford 1). It holds 1 reaction and 1 gene.
The model assigns no subsystems; reactions are grouped by the KEGG pathway of their KEGG reaction, so a group may be only a fragment of its pathway. Arrows are two-way because the pipeline did not curate directions.

1. 5,10-Methylenetetrahydrofolate:glycine hydroxymethyltransferase, EC 2.1.2.1
   (6R)-5,10-methylenetetrahydrofolate + H2O + glycine <=> L-serine + (6S)-5,6,7,8-tetrahydrofolate  (intracellular)
   Genes: HF1_00920